One subsystem of Path2Models BMID000000141447, a genome-scale metabolic model of Clostridium acetobutylicum (strain ATCC 824 / DSM 792 / JCM 1419 / LMG 5710 / VKM B-1787): 1 reaction and 1 gene.
The model assigns no subsystems; reactions are grouped by the KEGG pathway of their KEGG reaction, so a group may be only a fragment of its pathway. Arrows are two-way because the pipeline did not curate directions.

- Dimethylallyl diphosphate + polynucleotide <=> diphosphate(3-) + tRNA containing 6-isopentenyladenosine in the intracellular. delta2-isopentenyl-diphosphate:tRNA isopentenyltransferase (EC 2.5.1.75, 2.5.1.8), encoded by CA_C1835. KEGG R01122.

Subsystem: Zeatin biosynthesis